One subsystem of Mycobacterium_tuberculosis_H37Rv_SEED_model (yw595/SEED), a genome-scale metabolic model of Mycobacterium tuberculosis H37Rv: 7 reactions and 9 genes.
The model file names no subsystems; reactions are grouped by the subsystem or pathway that their identifiers have in BiGG, VMH, KEGG or MetaCyc, so a group may be only a fragment of its pathway.

reaction | equation | compartment | EC | gene rule | PMID
5-Amino-2-oxopentanoate:2-oxoglutarate aminotransferase | 2-Oxoglutarate + L-histidinol-phosphate <=> L-Glutamate + imidazole acetol-phosphate | cytosol | 2.6.1.9 | peg.1602 and peg.3775 | -
1-(5-Phospho-D-ribosyl)-ATP:pyrophosphate phosphoribosyl-transferase | ATP + PRPP => PPi + Phosphoribosyl-ATP | cytosol | 2.4.2.17 | peg.2123 | -
Phosphoribosyl-ATP pyrophosphohydrolase | H2O + Phosphoribosyl-ATP => PPi + Phosphoribosyl-AMP | cytosol | 3.6.1.31 | peg.2124 and peg.1608 | -
1-(5-phospho-D-ribosyl)-AMP 1,6-hydrolase | H2O + Phosphoribosyl-AMP <=> phosphoribosylformiminoaicar-phosphate | cytosol | 3.5.4.19 | peg.2124 and peg.1608 | -
N-(5'-Phospho-D-ribosylformimino)-5-amino-1- | phosphoribosylformiminoaicar-phosphate <=> phosphoribulosylformimino-AICAR-phosphate | cytosol | 5.3.1.16 | peg.1605 | -
Imidazole-glycerol-3-phosphate synthase | L-Glutamine + phosphoribulosylformimino-AICAR-phosphate => L-Glutamate + H+ + D-erythro-imidazol-glycerol-phosphate + AICAR | cytosol | 2.4.2.-, 4.1.3.-, 4.3.2.10 | peg.1604 and peg.1607 | -
D-erythro-1-(Imidazol-4-yl)glycerol 3-phosphate hydro-lyase | D-erythro-imidazol-glycerol-phosphate => H2O + imidazole acetol-phosphate | cytosol | 4.2.1.19 | peg.1603 | -

Genes: peg.1602, peg.3775, peg.2123, peg.2124, peg.1608, peg.1605, peg.1603, peg.1604, peg.1607

Subsystem: XXBOB